bin_004 (David-Lee86/min-com-choc): glucose and glucose-1-phosphate degradation
Organism: an organism or community that the file does not name
5 reactions and 3 genes.

- H2O + α-D-glucopyranose 1-phosphate => phosphate + D-glucopyranose in the cytosol. D-Glucose-1-phosphate phosphohydrolase, no gene assigned.
- D-glucopyranose + ATP => D-glucopyranose 6-phosphate + ADP + H+ in the cytosol. ATP:D-glucose 6-phosphotransferase, encoded by bin_004_contig3_234961_235917_+.
- α-D-glucopyranose 1-phosphate <=> D-glucopyranose 6-phosphate in the cytosol. alpha-D-Glucose 1-phosphate 1,6-phosphomutase, encoded by (bin_004_contig1_30794_31807_+) or (bin_004_contig1_30105_30776_+).
- D-glucono-1,5-lactone + H2O => H+ + D-gluconate in the cytosol. D-Glucono-1,5-lactone lactonohydrolase, no gene assigned.
- a ubiquinone [cytosol] + D-glucopyranose [extracellular] => a ubiquinol [cytosol] + D-glucono-1,5-lactone [extracellular]. D-glucose:ubiquinone oxidoreductase, no gene assigned.